Path2Models BMID000000142017: Starch and sucrose metabolism
Organism: Clostridium kluyveri (strain ATCC 8527 / DSM 555 / NCIMB 10680)
21 reactions and 25 genes.
The model assigns no subsystems; reactions are grouped by the KEGG pathway of their KEGG reaction, so a group may be only a fragment of its pathway. Arrows are two-way because the pipeline did not curate directions.

1. alpha-D-Glucose 6-phosphate ketol-isomerase (MNXR35757_i), EC 5.3.1.9
   beta-D-fructofuranose 6-phosphate(2-) <-> alpha-D-glucose 6-phosphate(2-)  (intracellular)
   Genes: CKL_3491 or MetaCyc_GJF1_3484_MONOMER

2. alpha-D-Glucose 1-phosphate 1,6-phosphomutase (MNXR34277_i), EC 5.4.2.10, 5.4.2.2, 5.4.2.5, 5.4.2.6, 5.4.2.8
   alpha-D-glucose 6-phosphate(2-) <-> alpha-D-glucose 1-phosphate(2-)  (intracellular)
   Genes: CKL_0798 or CKL_3180 or MetaCyc_GJF1_798_MONOMER or MetaCyc_GJF1_3173_MONOMER

3. UTP:alpha-D-glucose-1-phosphate uridylyltransferase (MNXR37123_i), EC 2.7.7.9
   H(+) + diphosphate(3-) + UDP-D-glucose(2-) <-> H(+) + UTP (3-) + alpha-D-glucose 1-phosphate(2-)  (intracellular)
   Genes: CKL_3178 or CKL_3363

4. ATP:alpha-D-glucose-1-phosphate adenylyltransferase (MNXR33815_i), EC 2.7.7.27
   H(+) + ATP + alpha-D-glucose 1-phosphate(2-) <-> diphosphate(3-) + ADP-D-glucose  (intracellular)
   Genes: CKL_3493 or CKL_3494 or MetaCyc_GJF1_3487_MONOMER

5. ADP-glucose:1,4-alpha-D-glucan 4-alpha-D-glucosyltransferase (MNXR59368_i), EC 2.4.1.21
   linear maltodextrin + ADP <-> ADP-D-glucose + linear maltodextrin  (intracellular)
   Genes: CKL_3497

6. 1,4-alpha-D-Glucan:1,4-alpha-D-glucan 6-alpha-D-(1,4-alpha-D-glucano)-transferase (MNXR59322_i), EC 2.4.1.18
   linear maltodextrin <-> starch  (intracellular)
   Genes: CKL_3498

7. 1,4-alpha-D-Glucan:orthophosphate alpha-D-glucosyltransferase (MNXR59323_i), EC 2.4.1.1
   linear maltodextrin + alpha-D-glucose 1-phosphate(2-) <-> starch + phosphate  (intracellular)
   Genes: CKL_1780 or CKL_3496

8. 1,4-alpha-D-Glucan:1,4-alpha-D-glucan 4-alpha-D-glycosyltransferase (MNXR59801_i), EC 2.4.1.25
   maltose <-> D-glucopyranose + linear maltodextrin  (intracellular)
   Genes: CKL_1598

9. Isomaltose 6-alpha-D-glucanohydrolase (MNXR58100_i), EC 3.2.1.10, 3.2.1.21
   H2O + isomaltose <-> D-glucopyranose + alpha-D-glucose  (intracellular)
   Genes: MetaCyc_GJF1_1598_MONOMER

10. ATP:alpha-D-glucose 6-phosphotransferase (MNXR14890_i), EC 2.7.1.1, 2.7.1.2
   H(+) + alpha-D-glucose 6-phosphate(2-) + ADP <-> ATP + alpha-D-glucose  (intracellular)
   Genes: CKL_1597

11. sucrose alpha-glucohydrolase (MNXR11052_i), EC 3.2.1.20, 3.2.1.21, 3.2.1.22, 3.2.1.26, 3.2.1.48
   sucrose + H2O <-> beta-D-fructofuranose + alpha-D-glucose  (intracellular)
   Genes: CKL_1598

12. maltose glucohydrolase (MNXR14508_i), EC 3.2.1.20
   maltose + H2O <-> 2 alpha-D-glucose  (intracellular)
   Genes: CKL_1598

13. alpha-D-Glucose 6-phosphate phosphohydrolase (MNXR14892_i), EC 3.1.3.9
   H2O + alpha-D-glucose 6-phosphate(2-) <-> phosphate + alpha-D-glucose  (intracellular)
   Genes: CKL_1597

14. ATP:D-fructose 6-phosphotransferase (MNXR35952_i), EC 2.7.1.1, 2.7.1.4
   H(+) + ADP + beta-D-fructofuranose 6-phosphate(2-) <-> beta-D-fructofuranose + ATP  (intracellular)
   Genes: MetaCyc_GJF1_1597_MONOMER

15. CTP:alpha-D-glucose-1-phosphate cytidylyltransferase (MNXR33817_i), EC 2.7.7.33
   H(+) + diphosphate(3-) + CDP-D-glucose(2-) <-> H(+) + CTP(3-) + alpha-D-glucose 1-phosphate(2-)  (intracellular)

16. GTP:alpha-D-glucose-1-phosphate guanylyltransferase (MNXR36818_i), EC 2.7.7.34
   H(+) + GTP + alpha-D-glucose 1-phosphate(2-) <-> diphosphate(3-) + GDP-D-glucose  (intracellular)

17. UDP-glucose:NAD+ 6-oxidoreductase (MNXR24865_i), EC 1.1.1.22
   H2O + UDP-D-glucose(2-) + 2 NAD(+) <-> 3 H(+) + 2 NADH(2-) + UDP-alpha-D-glucuronate(3-)  (intracellular)
   Genes: CKL_2099 or MetaCyc_GJF1_2092_MONOMER

18. R02780 (MNXR15148_i), EC 2.7.1.69
   2 H(+) + alpha,alpha-trehalose 6-phosphate(2-) + Protein histidine <-> alpha,alpha-trehalose + Protein N(pi)-phospho-L-histidine  (intracellular)
   Genes: CKL_3586

19. Protein-N(pai)-phosphohistidine:sugar N(pai)-phosphotransferase (MNXR15560_i), EC 2.7.1.69
   2 H(+) + maltose 6'-phosphate(2-) + Protein histidine <-> maltose + Protein N(pi)-phospho-L-histidine  (intracellular)
   Genes: CKL_3586

20. beta-D-Glucose 1-phosphate 1,6-phosphomutase (MNXR6562_i), EC 5.4.2.6
   beta-D-glucose 1-phosphate(2-) <-> beta-D-glucose 6-phosphate(2-)  (intracellular)

21. 1,4-(1,3;1,4)-beta-D-Glucan 4-glucanohydrolase (MNXR35779_i), EC 3.2.1.4, 3.2.1.91
   H2O + Cellulose <-> cellobiose + Cellulose  (intracellular)
   Genes: CKL_3808 or CKL_3809 or CKL_3810

Genes: CKL_3491, MetaCyc_GJF1_3484_MONOMER, CKL_0798, CKL_3180, MetaCyc_GJF1_798_MONOMER, MetaCyc_GJF1_3173_MONOMER, CKL_1597, CKL_3178, CKL_3363, CKL_2099, MetaCyc_GJF1_2092_MONOMER, CKL_1598, CKL_3808, CKL_3809, CKL_3810, CKL_3493, CKL_3494, MetaCyc_GJF1_3487_MONOMER, CKL_3498, CKL_1780, CKL_3496, CKL_3497, CKL_3586, MetaCyc_GJF1_1597_MONOMER, MetaCyc_GJF1_1598_MONOMER